CDP-diacylglycerol biosynthesis I in an organism or community that the file does not name
Subsystem of ecoli_k12_genome (kshitijtandon/fisabio-gapseq-workshop), a genome-scale metabolic model of an organism or community that the file does not name. It holds 51 reactions and 5 genes.

reaction | equation | compartment | EC | gene rule | PMID
sn-Glycerol-3-phosphate:NAD+ 2-oxidoreductase | H+ + NADH + Glycerone-phosphate => NAD + Glycerol-3-phosphate | cytosol | 1.1.1.94 | NP_418065.1 | -
Acyl-CoA:sn-glycerol-3-phosphate 2-O-acyltransferase | Glycerol-3-phosphate + Acyl-CoA => CoA + 2-Acyl-sn-glycerol 3-phosphate | cytosol | 2.3.1.15 | NP_417531.1 or NP_418465.4 | -
Acyl-CoA:2-acyl-sn-glycerol-3-phosphate O-acyltransferase | Acyl-CoA + 2-Acyl-sn-glycerol 3-phosphate => H+ + CoA + 1,2-diacyl-sn-glycerol 3-phosphate | cytosol | 2.3.1.51 | NP_417490.1 | -
CTP:phosphatidate cytidyltransferase | CTP + 1,2-diacyl-sn-glycerol 3-phosphate <=> PPi + H+ + CDP-diacylglycerol | cytosol | 2.7.7.41 | NP_415927.1 | -
glycerol-3-phosphate acyltransferase (C12:0) | Glycerol-3-phosphate + Dodecanoyl-ACP => ACP + 1-dodecanoyl-sn-glycerol 3-phosphate | cytosol | 2.3.1.15 | NP_417531.1 or NP_418465.4 | -
1-tetradecanoyl-sn-glycerol 3-phosphate O-acyltransferase (n-C14:0) | H+ + Myristoyl-ACP + 1-tetradecanoyl-sn-glycerol 3-phosphate <=> ACP + 1,2-ditetradecanoyl-sn-glycerol 3-phosphate | cytosol | 2.3.1.51 | NP_417490.1 | -
glycerol-3-phosphate acyltransferase (C14:0) | Glycerol-3-phosphate + Myristoyl-ACP <=> ACP + 1-tetradecanoyl-sn-glycerol 3-phosphate | cytosol | 2.3.1.15 | NP_417531.1 or NP_418465.4 | -
myristoyl-1-acylglycerol-3-phosphate O-acyltransferase | H+ + Myristoyl-CoA + 1-tetradecanoyl-sn-glycerol 3-phosphate => CoA + 1,2-ditetradecanoyl-sn-glycerol 3-phosphate | cytosol | 2.3.1.51 | NP_417490.1 | -
CDP-diacylglycerol synthetase (n-C14:0) | CTP + 1,2-ditetradecanoyl-sn-glycerol 3-phosphate => PPi + H+ + CDP-1,2-ditetradecanoylglycerol | cytosol | 2.7.7.41 | NP_415927.1 | -
1-tetradecanoyl-sn-glycerol 3-phosphate O-acyltransferase (n-C12:0) | H+ + Dodecanoyl-ACP + 1-dodecanoyl-sn-glycerol 3-phosphate => ACP + 1,2-didodecanoyl-sn-glycerol 3-phosphate | cytosol | 2.3.1.51 | NP_417490.1 | -
CDP-diacylglycerol synthetase (n-C12:0) | CTP + 1,2-didodecanoyl-sn-glycerol 3-phosphate => PPi + H+ + CDP-1,2-didodecanoylglycerol | cytosol | 2.7.7.41 | NP_415927.1 | -
glycerol-3-phosphate acyltransferase (C14:1) | H+ + Glycerol-3-phosphate + Tetradecenoyl-ACP => ACP + 1-tetradec-7-enoyl-sn-glycerol 3-phosphate | cytosol | 2.3.1.15 | NP_417531.1 or NP_418465.4 | -
1-tetradec-7-enoyl-sn-glycerol 3-phosphate O-acyltransferase (n-C14:1) | Tetradecenoyl-ACP + 1-tetradec-7-enoyl-sn-glycerol 3-phosphate => ACP + 1,2-ditetradec-7-enoyl-sn-glycerol 3-phosphate | cytosol | 2.3.1.51 | NP_417490.1 | -
CDP-diacylglycerol synthetase (n-C14:1) | CTP + 1,2-ditetradec-7-enoyl-sn-glycerol 3-phosphate => PPi + H+ + CDP-1,2-ditetradec-7-enoylglycerol | cytosol | 2.7.7.41 | NP_415927.1 | -
glycerol-3-phosphate acyltransferase (C16:0) | H+ + Glycerol-3-phosphate + Palmitoyl-ACP => ACP + 1-hexadecanoyl-sn-glycerol 3-phosphate | cytosol | 2.3.1.15 | NP_417531.1 or NP_418465.4 | -
1-hexadecanoyl-sn-glycerol 3-phosphate O-acyltransferase (n-C16:0) | Palmitoyl-ACP + 1-hexadecanoyl-sn-glycerol 3-phosphate => ACP + 1,2-dihexadecanoyl-sn-glycerol 3-phosphate | cytosol | 2.3.1.51 | NP_417490.1 | -
CDP-diacylglycerol synthetase (n-C16:0) | CTP + 1,2-dihexadecanoyl-sn-glycerol 3-phosphate => PPi + H+ + CDP-1,2-dihexadecanoylglycerol | cytosol | 2.7.7.41 | NP_415927.1 | -
glycerol-3-phosphate: acyl-coa acyltransferase (16:0) | CoA + 1-hexadecanoyl-sn-glycerol 3-phosphate => H+ + Glycerol-3-phosphate + Palmitoyl-CoA | cytosol | 2.3.1.15 | NP_417531.1 or NP_418465.4 | -
glycerol-3-phosphate acyltransferase (C16:1) | H+ + Glycerol-3-phosphate + Hexadecenoyl-ACP => ACP + 1-hexadec-9-enoyl-sn-glycerol 3-phosphate | cytosol | 2.3.1.15 | NP_417531.1 or NP_418465.4 | -
1-hexadec-7-enoyl-sn-glycerol 3-phosphate O-acyltransferase (n-C16:1) | Hexadecenoyl-ACP + 1-hexadec-9-enoyl-sn-glycerol 3-phosphate => ACP + 1,2-dihexadec-9-enoyl-sn-glycerol 3-phosphate | cytosol | 2.3.1.51 | NP_417490.1 | -
CDP-diacylglycerol synthetase (n-C16:1) | CTP + 1,2-dihexadec-9-enoyl-sn-glycerol 3-phosphate => PPi + H+ + CDP-1,2-dihexadec-9-enoylglycerol | cytosol | 2.7.7.41 | NP_415927.1 | -
glycerol-3-phosphate acyltransferase (C18:0) | Glycerol-3-phosphate + Octadecanoyl-ACP => ACP + 1-octadecanoyl-sn-glycerol 3-phosphate | cytosol | 2.3.1.15 | NP_417531.1 or NP_418465.4 | -
1-octadecanoyl-sn-glycerol 3-phosphate O-acyltransferase (n-C18:0) | H+ + Octadecanoyl-ACP + 1-octadecanoyl-sn-glycerol 3-phosphate => ACP + 1,2-dioctadecanoyl-sn-glycerol 3-phosphate | cytosol | 2.3.1.51 | NP_417490.1 | -
CDP-diacylglycerol synthetase (n-C18:0) | CTP + 1,2-dioctadecanoyl-sn-glycerol 3-phosphate => PPi + H+ + CDP-1,2-dioctadecanoylglycerol | cytosol | 2.7.7.41 | NP_415927.1 | -
stearoyl-1-acylglycerol-3-phosphate O-acyltransferase | H+ + 1-octadecanoyl-sn-glycerol 3-phosphate + strcoa => CoA + 1,2-dioctadecanoyl-sn-glycerol 3-phosphate | cytosol | 2.3.1.51 | NP_417490.1 | -
glycerol-3-phosphate acyltransferase (C18:1) | H+ + Glycerol-3-phosphate + Octadecenoyl-ACP => ACP + 1-octadec-11-enoyl-sn-glycerol 3-phosphate | cytosol | 2.3.1.15 | NP_417531.1 or NP_418465.4 | -
1-octadec-7-enoyl-sn-glycerol 3-phosphate O-acyltransferase (n-C18:1) | Octadecenoyl-ACP + 1-octadec-11-enoyl-sn-glycerol 3-phosphate => ACP + 1,2-dioctadec-11-enoyl-sn-glycerol 3-phosphate | cytosol | 2.3.1.51 | NP_417490.1 | -
CDP-diacylglycerol synthetase (n-C18:1) | CTP + 1,2-dioctadec-11-enoyl-sn-glycerol 3-phosphate => PPi + H+ + CDP-1,2-dioctadec-11-enoylglycerol | cytosol | 2.7.7.41 | NP_415927.1 | -
myristoyl-glycerol-3-phosphate O-acyltransferase | Glycerol-3-phosphate + Myristoyl-CoA => CoA + 1-tetradecanoyl-sn-glycerol 3-phosphate | cytosol | 2.3.1.15 | NP_417531.1 or NP_418465.4 | -
acyl-CoA:sn-glycerol-3-phosphate 1-O-acyltransferase | Glycerol-3-phosphate + strcoa => CoA + 1-octadecanoyl-sn-glycerol 3-phosphate | cytosol | 2.3.1.15 | NP_417531.1 or NP_418465.4 | -
isoheptadecanoyl-glycerol-3-phosphate O-acyltransferase | Glycerol-3-phosphate + fa11coa => CoA + 1-isoheptadecanoyl-sn-glycerol 3-phosphate | cytosol | 2.3.1.15 | NP_417531.1 or NP_418465.4 | -
isoheptadecanoyl-1-acylglycerol-3-phosphate O-acyltransferase | fa11coa + 1-isoheptadecanoyl-sn-glycerol 3-phosphate => H+ + CoA + 1,2-diisoheptadecanoyl-sn-glycerol 3-phosphate | cytosol | 2.3.1.51 | NP_417490.1 | -
isoheptadecanoyl-phosphatidate cytidylyltransferase | CTP + 1,2-diisoheptadecanoyl-sn-glycerol 3-phosphate <=> PPi + H+ + CDP-1,2-diisoheptadecanoylglycerol | cytosol | 2.7.7.41 | NP_415927.1 | -
anteisoheptadecanoyl-glycerol-3-phosphate O-acyltransferase | Glycerol-3-phosphate + fa12coa => CoA + 1-anteisoheptadecanoyl-sn-glycerol 3-phosphate | cytosol | 2.3.1.15 | NP_417531.1 or NP_418465.4 | -
anteisoheptadecanoyl-1-acylglycerol-3-phosphate O-acyltransferase | fa12coa + 1-anteisoheptadecanoyl-sn-glycerol 3-phosphate => H+ + CoA + 1,2-dianteisoheptadecanoyl-sn-glycerol 3-phosphate | cytosol | 2.3.1.51 | NP_417490.1 | -
anteisoheptadecanoyl-phosphatidate cytidylyltransferase | CTP + 1,2-dianteisoheptadecanoyl-sn-glycerol 3-phosphate <=> PPi + H+ + CDP-1,2-dianteisoheptadecanoylglycerol | cytosol | 2.7.7.41 | NP_415927.1 | -
isotetradecanoyl-glycerol-3-phosphate O-acyltransferase | Glycerol-3-phosphate + fa1coa => CoA + 1-isotetradecanoyl-sn-glycerol 3-phosphate | cytosol | 2.3.1.15 | NP_417531.1 or NP_418465.4 | -
isotetradecanoyl-1-acylglycerol-3-phosphate O-acyltransferase | fa1coa + 1-isotetradecanoyl-sn-glycerol 3-phosphate => H+ + CoA + 1,2-diisotetradecanoyl-sn-glycerol 3-phosphate | cytosol | 2.3.1.51 | NP_417490.1 | -
isotetradecanoyl-phosphatidate cytidylyltransferase | CTP + 1,2-diisotetradecanoyl-sn-glycerol 3-phosphate <=> PPi + H+ + CDP-1,2-diisotetradecanoylglycerol | cytosol | 2.7.7.41 | NP_415927.1 | -
isopentadecanoyl-glycerol-3-phosphate O-acyltransferase | Glycerol-3-phosphate + fa3coa => CoA + 1-isopentadecanoyl-sn-glycerol 3-phosphate | cytosol | 2.3.1.15 | NP_417531.1 or NP_418465.4 | -
isopentadecanoyl-1-acylglycerol-3-phosphate O-acyltransferase | fa3coa + 1-isopentadecanoyl-sn-glycerol 3-phosphate => H+ + CoA + 1,2-diisopentadecanoyl-sn-glycerol 3-phosphate | cytosol | 2.3.1.51 | NP_417490.1 | -
isopentadecanoyl-phosphatidate cytidylyltransferase | CTP + 1,2-diisopentadecanoyl-sn-glycerol 3-phosphate <=> PPi + H+ + CDP-1,2-diisopentadecanoylglycerol | cytosol | 2.7.7.41 | NP_415927.1 | -
anteisopentadecanoyl-glycerol-3-phosphate O-acyltransferase | Glycerol-3-phosphate + fa4coa => CoA + 1-anteisopentadecanoyl-sn-glycerol 3-phosphate | cytosol | 2.3.1.15 | NP_417531.1 or NP_418465.4 | -
anteisopentadecanoyl-1-acylglycerol-3-phosphate O-acyltransferase | fa4coa + 1-anteisopentadecanoyl-sn-glycerol 3-phosphate => H+ + CoA + 1,2-dianteisopentadecanoyl-sn-glycerol 3-phosphate | cytosol | 2.3.1.51 | NP_417490.1 | -
anteisopentadecanoyl-phosphatidate cytidylyltransferase | CTP + 1,2-dianteisopentadecanoyl-sn-glycerol 3-phosphate <=> PPi + H+ + CDP-1,2-dianteisopentadecanoylglycerol | cytosol | 2.7.7.41 | NP_415927.1 | -
isohexadecanoyl-glycerol-3-phosphate O-acyltransferase | Glycerol-3-phosphate + fa6coa => CoA + 1-isohexadecanoyl-sn-glycerol 3-phosphate | cytosol | 2.3.1.15 | NP_417531.1 or NP_418465.4 | -
isohexadecanoyl-1-acylglycerol-3-phosphate O-acyltransferase | fa6coa + 1-isohexadecanoyl-sn-glycerol 3-phosphate => H+ + CoA + 1,2-diisohexadecanoyl-sn-glycerol 3-phosphate | cytosol | 2.3.1.51 | NP_417490.1 | -
isohexadecanoyl-phosphatidate cytidylyltransferase | CTP + 1,2-diisohexadecanoyl-sn-glycerol 3-phosphate <=> PPi + H+ + CDP-1,2-diisohexadecanoylglycerol | cytosol | 2.7.7.41 | NP_415927.1 | -
palmitoyl-1-acylglycerol-3-phosphate O-acyltransferase | Palmitoyl-CoA + 1-hexadecanoyl-sn-glycerol 3-phosphate => CoA + 1,2-dihexadecanoyl-sn-glycerol 3-phosphate | cytosol | 2.3.1.51 | NP_417490.1 | -
sn-Glycerol-3-phosphate:NADP+ 2-oxidoreductase | H+ + NADPH + Glycerone-phosphate => NADP + Glycerol-3-phosphate | cytosol | 1.1.1.94 | NP_418065.1 | -
CDP-2-O-(3'-hydroxy)geranyl-3-O-geranyl-sn-glycerol synthase | CTP + 2-O-(3’-hydroxy)geranyl-3-O-geranyl-sn-glycerol => PPi + CDP-2-O-(3’-hydroxy)geranyl-3-O-geranyl-sn-glycerol | cytosol | 2.7.7.41 | NP_415927.1 | -